AGORA 1.03 Eubacterium siraeum DSM 15702: Vitamin B6 metabolism
Organism: Eubacterium siraeum DSM 15702
8 reactions and 6 genes.

1. 4-hydroxythreonine-4-phosphate dehydrogenase (AMOPBHL)
   2-Amino-3-oxo-4-phosphonooxybutyrate + H+ -> 3-Amino-2-oxopropyl phosphate + CO2  (cytosol)

2. Erythrose 4-phosphate dehydrogenase (E4PD), EC 1.2.1.72
   D-Erythrose 4-phosphate + H2O + NAD+ <-> 4-Phospho-D-erythronate + 2 H+ + NADH  (cytosol)
   Genes: 428128.7.peg.953

3. Pyridoxine biosynthesis glutamine amidotransferase (PLPS)
   Glyceraldehyde 3-phosphate + L-glutamine + D-ribulose 5-phosphate(2-) -> L-glutamate(1-) + 3 H2O + H+ + phosphate + Pyridoxal 5-phosphate  (cytosol)
   Genes: 428128.7.peg.1620 and 428128.7.peg.1621

4. O-Phospho-4-hydroxy-L-threonine:2-oxoglutarate aminotransferase (OHPBAT), EC 2.6.1.52
   L-glutamate(1-) + 2-Oxo-3-hydroxy-4-phosphobutanoate <-> 2-Oxoglutarate + O-Phospho-4-hydroxy-L-threonine  (cytosol)
   Genes: 428128.7.peg.1268

5. 4-Hydroxy-L-threonine synthase (4HTHRS), EC 4.2.3, 4.2.3.1
   H2O + O-Phospho-4-hydroxy-L-threonine -> 4-Hydroxy-L-threonine + phosphate  (cytosol)
   Genes: 428128.7.peg.1737

6. Pyridoxamine Kinase (PYDAMK), EC 2.7.1.35
   ATP + Pyridoxamine -> ADP + H+ + Pyridoxamine 5-phosphate  (cytosol)
   Genes: 428128.7.peg.2240

7. Pyridoxal Kinase (PYDXK), EC 2.7.1.35
   ATP + Pyridoxal -> ADP + H+ + Pyridoxal 5-phosphate  (cytosol)
   Genes: 428128.7.peg.2240

8. Pyridoxine Kinase (PYDXNK), EC 2.7.1.35
   ATP + Pyridoxine -> ADP + H+ + Pyridoxine 5-phosphate  (cytosol)
   Genes: 428128.7.peg.2240